# Fatty acid metabolism - Trichechus manatus latirostris (Florida manatee) (part 1 of 2)
KEGG pathway tmu01212
Organism: Trichechus manatus latirostris (Florida manatee) (Eukaryotes > Animals > Mammals > other Eutheria)
Projected from a reference pathway through KEGG orthologs, so not all of it need apply to this organism.
Class: Pathway map

Fatty acid biosynthesis, elongation (module M00083, complete in this genome):
1) Acetyl-[acyl-carrier protein] + Malonyl-[acyl-carrier protein] => Acetoacetyl-[acp]. Acetyl-[acyl-carrier protein] + Malonyl-[acyl-carrier protein] <=> Acetoacetyl-[acp] + CO2 + Acyl-carrier protein (R04355, EC 2.3.1.179, 2.3.1.85). Catalysed by fatty acid synthase, animal type: FASN (101361851); 3-oxoacyl-[acyl-carrier-protein] synthase II: OXSM (101357376).
2) Acetoacetyl-[acp] => (3R)-3-Hydroxybutanoyl-[acyl-carrier protein]. (3R)-3-Hydroxybutanoyl-[acyl-carrier protein] + NADP+ <=> Acetoacetyl-[acp] + NADPH + H+ (R04533, EC 2.3.1.85, 1.1.1.-). Catalysed by fatty acid synthase, animal type: FASN; carbonyl reductase 4 / 3-oxoacyl-[acyl-carrier protein] reductase beta subunit: CBR4 (101357516).
3) (3R)-3-Hydroxybutanoyl-[acyl-carrier protein] => But-2-enoyl-[acyl-carrier protein]. (3R)-3-Hydroxybutanoyl-[acyl-carrier protein] <=> But-2-enoyl-[acyl-carrier protein] + H2O (R04428, EC 2.3.1.85, 4.2.1.-). Catalysed by fatty acid synthase, animal type: FASN; 3-hydroxyacyl-thioester dehydratase, animal type: HTD2 (111819738).
4) But-2-enoyl-[acyl-carrier protein] => Butyryl-[acp]. Butyryl-[acp] + NADP+ <=> But-2-enoyl-[acyl-carrier protein] + NADPH + H+ (R04430, EC 2.3.1.85, 1.3.1.-). Catalysed by fatty acid synthase, animal type: FASN; mitochondrial enoyl-[acyl-carrier protein] reductase / trans-2-enoyl-CoA reductase: MECR (101352887).
5) Butyryl-[acp] + Malonyl-[acyl-carrier protein] => 3-Oxohexanoyl-[acp]. Butyryl-[acp] + Malonyl-[acyl-carrier protein] <=> 3-Oxohexanoyl-[acp] + CO2 + Acyl-carrier protein (R04952, EC 2.3.1.179, 2.3.1.85). Catalysed by fatty acid synthase, animal type: FASN; 3-oxoacyl-[acyl-carrier-protein] synthase II: OXSM.
6) 3-Oxohexanoyl-[acp] => (3R)-3-Hydroxyhexanoyl-[acyl-carrier protein]. (3R)-3-Hydroxyhexanoyl-[acyl-carrier protein] + NADP+ <=> 3-Oxohexanoyl-[acp] + NADPH + H+ (R04953, EC 2.3.1.85, 1.1.1.-). Catalysed by fatty acid synthase, animal type: FASN; carbonyl reductase 4 / 3-oxoacyl-[acyl-carrier protein] reductase beta subunit: CBR4.
7) (3R)-3-Hydroxyhexanoyl-[acyl-carrier protein] => trans-Hex-2-enoyl-[acp]. (3R)-3-Hydroxyhexanoyl-[acyl-carrier protein] <=> trans-Hex-2-enoyl-[acp] + H2O (R04954, EC 2.3.1.85, 4.2.1.-). Catalysed by fatty acid synthase, animal type: FASN; 3-hydroxyacyl-thioester dehydratase, animal type: HTD2.
8) trans-Hex-2-enoyl-[acp] => Hexanoyl-[acp]. Hexanoyl-[acp] + NADP+ <=> trans-Hex-2-enoyl-[acp] + NADPH + H+ (R04956, EC 2.3.1.85, 1.3.1.-). Catalysed by fatty acid synthase, animal type: FASN; mitochondrial enoyl-[acyl-carrier protein] reductase / trans-2-enoyl-CoA reductase: MECR.
9) Hexanoyl-[acp] + Malonyl-[acyl-carrier protein] => 3-Oxooctanoyl-[acp]. Hexanoyl-[acp] + Malonyl-[acyl-carrier protein] <=> 3-Oxooctanoyl-[acp] + CO2 + Acyl-carrier protein (R04957, EC 2.3.1.179, 2.3.1.85). Catalysed by fatty acid synthase, animal type: FASN; 3-oxoacyl-[acyl-carrier-protein] synthase II: OXSM.
10) 3-Oxooctanoyl-[acp] => (3R)-3-Hydroxyoctanoyl-[acyl-carrier protein]. (3R)-3-Hydroxyoctanoyl-[acyl-carrier protein] + NADP+ <=> 3-Oxooctanoyl-[acp] + NADPH + H+ (R04536, EC 2.3.1.85, 1.1.1.-). Catalysed by fatty acid synthase, animal type: FASN; carbonyl reductase 4 / 3-oxoacyl-[acyl-carrier protein] reductase beta subunit: CBR4.
11) (3R)-3-Hydroxyoctanoyl-[acyl-carrier protein] => trans-Oct-2-enoyl-[acp]. (3R)-3-Hydroxyoctanoyl-[acyl-carrier protein] <=> trans-Oct-2-enoyl-[acp] + H2O (R04537, EC 2.3.1.85, 4.2.1.-). Catalysed by fatty acid synthase, animal type: FASN; 3-hydroxyacyl-thioester dehydratase, animal type: HTD2.
12) trans-Oct-2-enoyl-[acp] => Octanoyl-[acp]. Octanoyl-[acp] + NADP+ <=> trans-Oct-2-enoyl-[acp] + NADPH + H+ (R04959, EC 2.3.1.85, 1.3.1.-). Catalysed by fatty acid synthase, animal type: FASN; mitochondrial enoyl-[acyl-carrier protein] reductase / trans-2-enoyl-CoA reductase: MECR.
13) Octanoyl-[acp] + Malonyl-[acyl-carrier protein] => 3-Oxodecanoyl-[acp]. Octanoyl-[acp] + Malonyl-[acyl-carrier protein] <=> 3-Oxodecanoyl-[acp] + CO2 + Acyl-carrier protein (R04960, EC 2.3.1.179, 2.3.1.85). Catalysed by fatty acid synthase, animal type: FASN; 3-oxoacyl-[acyl-carrier-protein] synthase II: OXSM.
14) 3-Oxodecanoyl-[acp] => (3R)-3-Hydroxydecanoyl-[acyl-carrier protein]. (3R)-3-Hydroxydecanoyl-[acyl-carrier protein] + NADP+ <=> 3-Oxodecanoyl-[acp] + NADPH (R04534, EC 2.3.1.85, 1.1.1.-). Catalysed by fatty acid synthase, animal type: FASN; carbonyl reductase 4 / 3-oxoacyl-[acyl-carrier protein] reductase beta subunit: CBR4.
15) (3R)-3-Hydroxydecanoyl-[acyl-carrier protein] => trans-Dec-2-enoyl-[acp]. (3R)-3-Hydroxydecanoyl-[acyl-carrier protein] <=> trans-Dec-2-enoyl-[acp] + H2O (R04535, EC 2.3.1.85, 4.2.1.-). Catalysed by fatty acid synthase, animal type: FASN; 3-hydroxyacyl-thioester dehydratase, animal type: HTD2.
16) trans-Dec-2-enoyl-[acp] => Decanoyl-[acp]. Decanoyl-[acp] + NADP+ <=> trans-Dec-2-enoyl-[acp] + NADPH + H+ (R04962, EC 2.3.1.85, 1.3.1.-). Catalysed by fatty acid synthase, animal type: FASN; mitochondrial enoyl-[acyl-carrier protein] reductase / trans-2-enoyl-CoA reductase: MECR.
17) Decanoyl-[acp] + Malonyl-[acyl-carrier protein] => 3-Oxododecanoyl-[acp]. Decanoyl-[acp] + Malonyl-[acyl-carrier protein] <=> 3-Oxododecanoyl-[acp] + CO2 + Acyl-carrier protein (R04963, EC 2.3.1.179, 2.3.1.85). Catalysed by fatty acid synthase, animal type: FASN; 3-oxoacyl-[acyl-carrier-protein] synthase II: OXSM.
18) 3-Oxododecanoyl-[acp] => (3R)-3-Hydroxydodecanoyl-[acyl-carrier protein]. (3R)-3-Hydroxydodecanoyl-[acyl-carrier protein] + NADP+ <=> 3-Oxododecanoyl-[acp] + NADPH + H+ (R04964, EC 2.3.1.85, 1.1.1.-). Catalysed by fatty acid synthase, animal type: FASN; carbonyl reductase 4 / 3-oxoacyl-[acyl-carrier protein] reductase beta subunit: CBR4.
19) (3R)-3-Hydroxydodecanoyl-[acyl-carrier protein] => trans-Dodec-2-enoyl-[acp]. (3R)-3-Hydroxydodecanoyl-[acyl-carrier protein] <=> trans-Dodec-2-enoyl-[acp] + H2O (R04965, EC 2.3.1.85, 4.2.1.-). Catalysed by fatty acid synthase, animal type: FASN; 3-hydroxyacyl-thioester dehydratase, animal type: HTD2.
20) trans-Dodec-2-enoyl-[acp] => Dodecanoyl-[acyl-carrier protein]. Dodecanoyl-[acyl-carrier protein] + NADP+ <=> trans-Dodec-2-enoyl-[acp] + NADPH + H+ (R04725, EC 2.3.1.85, 1.3.1.-). Catalysed by fatty acid synthase, animal type: FASN; mitochondrial enoyl-[acyl-carrier protein] reductase / trans-2-enoyl-CoA reductase: MECR.
21) Dodecanoyl-[acyl-carrier protein] + Malonyl-[acyl-carrier protein] => 3-Oxotetradecanoyl-[acp]. Dodecanoyl-[acyl-carrier protein] + Malonyl-[acyl-carrier protein] <=> 3-Oxotetradecanoyl-[acp] + CO2 + Acyl-carrier protein (R04726, EC 2.3.1.179, 2.3.1.85). Catalysed by fatty acid synthase, animal type: FASN; 3-oxoacyl-[acyl-carrier-protein] synthase II: OXSM.
22) 3-Oxotetradecanoyl-[acp] => (3R)-3-Hydroxytetradecanoyl-[acyl-carrier protein]. (3R)-3-Hydroxytetradecanoyl-[acyl-carrier protein] + NADP+ <=> 3-Oxotetradecanoyl-[acp] + NADPH + H+ (R04566, EC 2.3.1.85, 1.1.1.-). Catalysed by fatty acid synthase, animal type: FASN; carbonyl reductase 4 / 3-oxoacyl-[acyl-carrier protein] reductase beta subunit: CBR4.
23) (3R)-3-Hydroxytetradecanoyl-[acyl-carrier protein] => trans-Tetradec-2-enoyl-[acp]. (3R)-3-Hydroxytetradecanoyl-[acyl-carrier protein] <=> trans-Tetradec-2-enoyl-[acp] + H2O (R04568, EC 2.3.1.85, 4.2.1.-). Catalysed by fatty acid synthase, animal type: FASN; 3-hydroxyacyl-thioester dehydratase, animal type: HTD2.
24) trans-Tetradec-2-enoyl-[acp] => Tetradecanoyl-[acp]. Tetradecanoyl-[acp] + NADP+ <=> trans-Tetradec-2-enoyl-[acp] + NADPH + H+ (R04967, EC 2.3.1.85, 1.3.1.-). Catalysed by fatty acid synthase, animal type: FASN; mitochondrial enoyl-[acyl-carrier protein] reductase / trans-2-enoyl-CoA reductase: MECR.
25) Tetradecanoyl-[acp] + Malonyl-[acyl-carrier protein] => 3-Oxohexadecanoyl-[acp]. Tetradecanoyl-[acp] + Malonyl-[acyl-carrier protein] <=> 3-Oxohexadecanoyl-[acp] + CO2 + Acyl-carrier protein (R04968, EC 2.3.1.179, 2.3.1.85). Catalysed by fatty acid synthase, animal type: FASN; 3-oxoacyl-[acyl-carrier-protein] synthase II: OXSM.
26) 3-Oxohexadecanoyl-[acp] => (3R)-3-Hydroxypalmitoyl-[acyl-carrier protein]. (3R)-3-Hydroxypalmitoyl-[acyl-carrier protein] + NADP+ <=> 3-Oxohexadecanoyl-[acp] + NADPH + H+ (R04543, EC 2.3.1.85, 1.1.1.-). Catalysed by fatty acid synthase, animal type: FASN; carbonyl reductase 4 / 3-oxoacyl-[acyl-carrier protein] reductase beta subunit: CBR4.
27) (3R)-3-Hydroxypalmitoyl-[acyl-carrier protein] => trans-Hexadec-2-enoyl-[acp]. (3R)-3-Hydroxypalmitoyl-[acyl-carrier protein] <=> trans-Hexadec-2-enoyl-[acp] + H2O (R04544, EC 2.3.1.85, 4.2.1.-). Catalysed by fatty acid synthase, animal type: FASN; 3-hydroxyacyl-thioester dehydratase, animal type: HTD2.
28) trans-Hexadec-2-enoyl-[acp] => Hexadecanoyl-[acp]. Hexadecanoyl-[acp] + NADP+ <=> trans-Hexadec-2-enoyl-[acp] + NADPH + H+ (R04970, EC 2.3.1.85, 1.3.1.-). Catalysed by fatty acid synthase, animal type: FASN; mitochondrial enoyl-[acyl-carrier protein] reductase / trans-2-enoyl-CoA reductase: MECR.

beta-Oxidation (module M00087, complete in this genome):
1) Palmitoyl-CoA => trans-Hexadec-2-enoyl-CoA. Palmitoyl-CoA + FAD <=> trans-Hexadec-2-enoyl-CoA + FADH2 (R01279, EC 1.3.3.6, 1.3.8.7, 1.3.8.8, 1.3.8.9). Catalysed by acyl-CoA oxidase: ACOX3 (101345391), ACOX1 (101355599); acyl-CoA dehydrogenase: ACADM (101357421); long-chain-acyl-CoA dehydrogenase: ACADL (101358665); very long chain acyl-CoA dehydrogenase: ACADVL (101361348).
2) trans-Hexadec-2-enoyl-CoA <=> (S)-3-Hydroxyhexadecanoyl-CoA. (S)-3-Hydroxyhexadecanoyl-CoA <=> trans-Hexadec-2-enoyl-CoA + H2O (R04738, EC 4.2.1.17). Catalysed by enoyl-CoA hydratase: ECHS1 (101361856); enoyl-CoA hydratase / 3-hydroxyacyl-CoA dehydrogenase / 3,2-trans-enoyl-CoA isomerase: EHHADH (101352903); enoyl-CoA hydratase / long-chain 3-hydroxyacyl-CoA dehydrogenase: HADHA (101353485).
3) (S)-3-Hydroxyhexadecanoyl-CoA <=> 3-Oxopalmitoyl-CoA. (S)-3-Hydroxyhexadecanoyl-CoA + NAD+ <=> 3-Oxopalmitoyl-CoA + NADH + H+ (R04737, EC 1.1.1.211, 1.1.1.35). Catalysed by 3-hydroxyacyl-CoA dehydrogenase: HADH (101344876); enoyl-CoA hydratase / 3-hydroxyacyl-CoA dehydrogenase / 3,2-trans-enoyl-CoA isomerase: EHHADH; enoyl-CoA hydratase / long-chain 3-hydroxyacyl-CoA dehydrogenase: HADHA.
4) 3-Oxopalmitoyl-CoA <=> Tetradecanoyl-CoA + Acetyl-CoA. Tetradecanoyl-CoA + Acetyl-CoA <=> CoA + 3-Oxopalmitoyl-CoA (R03991, EC 2.3.1.16). Catalysed by acetyl-CoA acyltransferase: HADHB (101353742); acetyl-CoA acyltransferase 1: ACAA1 (101341576).
5) Tetradecanoyl-CoA => trans-Tetradec-2-enoyl-CoA. Tetradecanoyl-CoA + FAD <=> trans-Tetradec-2-enoyl-CoA + FADH2 (R03990, EC 1.3.3.6, 1.3.8.7, 1.3.8.8, 1.3.8.9). Catalysed by acyl-CoA oxidase: ACOX3, ACOX1; acyl-CoA dehydrogenase: ACADM; long-chain-acyl-CoA dehydrogenase: ACADL; very long chain acyl-CoA dehydrogenase: ACADVL.
6) trans-Tetradec-2-enoyl-CoA <=> (S)-3-Hydroxytetradecanoyl-CoA. (S)-3-Hydroxytetradecanoyl-CoA <=> trans-Tetradec-2-enoyl-CoA + H2O (R04740, EC 4.2.1.17). Catalysed by enoyl-CoA hydratase: ECHS1; enoyl-CoA hydratase / 3-hydroxyacyl-CoA dehydrogenase / 3,2-trans-enoyl-CoA isomerase: EHHADH; enoyl-CoA hydratase / long-chain 3-hydroxyacyl-CoA dehydrogenase: HADHA.
7) (S)-3-Hydroxytetradecanoyl-CoA <=> 3-Oxotetradecanoyl-CoA. (S)-3-Hydroxytetradecanoyl-CoA + NAD+ <=> 3-Oxotetradecanoyl-CoA + NADH (R04739, EC 1.1.1.211, 1.1.1.35). Catalysed by 3-hydroxyacyl-CoA dehydrogenase: HADH; enoyl-CoA hydratase / 3-hydroxyacyl-CoA dehydrogenase / 3,2-trans-enoyl-CoA isomerase: EHHADH; enoyl-CoA hydratase / long-chain 3-hydroxyacyl-CoA dehydrogenase: HADHA.
8) 3-Oxotetradecanoyl-CoA <=> Lauroyl-CoA + Acetyl-CoA. Lauroyl-CoA + Acetyl-CoA <=> CoA + 3-Oxotetradecanoyl-CoA (R03858, EC 2.3.1.16). Catalysed by acetyl-CoA acyltransferase: HADHB; acetyl-CoA acyltransferase 1: ACAA1.
9) Lauroyl-CoA => 2-trans-Dodecenoyl-CoA. Lauroyl-CoA + FAD <=> 2-trans-Dodecenoyl-CoA + FADH2 (R03857, EC 1.3.3.6, 1.3.8.7, 1.3.8.8). Catalysed by acyl-CoA oxidase: ACOX3, ACOX1; acyl-CoA dehydrogenase: ACADM; long-chain-acyl-CoA dehydrogenase: ACADL.
10) 2-trans-Dodecenoyl-CoA <=> (S)-3-Hydroxydodecanoyl-CoA. (S)-3-Hydroxydodecanoyl-CoA <=> 2-trans-Dodecenoyl-CoA + H2O (R04170, EC 4.2.1.17). Catalysed by enoyl-CoA hydratase: ECHS1; enoyl-CoA hydratase / 3-hydroxyacyl-CoA dehydrogenase / 3,2-trans-enoyl-CoA isomerase: EHHADH; enoyl-CoA hydratase / long-chain 3-hydroxyacyl-CoA dehydrogenase: HADHA.
11) (S)-3-Hydroxydodecanoyl-CoA <=> 3-Oxododecanoyl-CoA. (S)-3-Hydroxydodecanoyl-CoA + NAD+ <=> 3-Oxododecanoyl-CoA + NADH + H+ (R04741, EC 1.1.1.211, 1.1.1.35). Catalysed by 3-hydroxyacyl-CoA dehydrogenase: HADH; enoyl-CoA hydratase / 3-hydroxyacyl-CoA dehydrogenase / 3,2-trans-enoyl-CoA isomerase: EHHADH; enoyl-CoA hydratase / long-chain 3-hydroxyacyl-CoA dehydrogenase: HADHA.
12) 3-Oxododecanoyl-CoA <=> Decanoyl-CoA + Acetyl-CoA. Decanoyl-CoA + Acetyl-CoA <=> CoA + 3-Oxododecanoyl-CoA (R04742, EC 2.3.1.16). Catalysed by acetyl-CoA acyltransferase: HADHB; acetyl-CoA acyltransferase 1: ACAA1.
13) Decanoyl-CoA => trans-Dec-2-enoyl-CoA. Decanoyl-CoA + FAD <=> trans-Dec-2-enoyl-CoA + FADH2 (R04754, EC 1.3.3.6, 1.3.8.7, 1.3.8.8). Catalysed by acyl-CoA oxidase: ACOX3, ACOX1; acyl-CoA dehydrogenase: ACADM; long-chain-acyl-CoA dehydrogenase: ACADL.
14) trans-Dec-2-enoyl-CoA <=> (S)-Hydroxydecanoyl-CoA. (S)-Hydroxydecanoyl-CoA <=> trans-Dec-2-enoyl-CoA + H2O (R04744, EC 4.2.1.17). Catalysed by enoyl-CoA hydratase: ECHS1; enoyl-CoA hydratase / 3-hydroxyacyl-CoA dehydrogenase / 3,2-trans-enoyl-CoA isomerase: EHHADH; enoyl-CoA hydratase / long-chain 3-hydroxyacyl-CoA dehydrogenase: HADHA.
15) (S)-Hydroxydecanoyl-CoA <=> 3-Oxodecanoyl-CoA. (S)-Hydroxydecanoyl-CoA + NAD+ <=> 3-Oxodecanoyl-CoA + NADH + H+ (R04743, EC 1.1.1.211, 1.1.1.35). Catalysed by 3-hydroxyacyl-CoA dehydrogenase: HADH; enoyl-CoA hydratase / 3-hydroxyacyl-CoA dehydrogenase / 3,2-trans-enoyl-CoA isomerase: EHHADH; enoyl-CoA hydratase / long-chain 3-hydroxyacyl-CoA dehydrogenase: HADHA.
16) 3-Oxodecanoyl-CoA <=> Octanoyl-CoA + Acetyl-CoA. Octanoyl-CoA + Acetyl-CoA <=> CoA + 3-Oxodecanoyl-CoA (R03778, EC 2.3.1.16). Catalysed by acetyl-CoA acyltransferase: HADHB; acetyl-CoA acyltransferase 1: ACAA1.
17) Octanoyl-CoA => trans-Oct-2-enoyl-CoA. Octanoyl-CoA + FAD <=> trans-Oct-2-enoyl-CoA + FADH2 (R03777, EC 1.3.3.6, 1.3.8.7, 1.3.8.8). Catalysed by acyl-CoA oxidase: ACOX3, ACOX1; acyl-CoA dehydrogenase: ACADM; long-chain-acyl-CoA dehydrogenase: ACADL.
18) trans-Oct-2-enoyl-CoA <=> (S)-3-Hydroxyoctanoyl-CoA. (S)-3-Hydroxyoctanoyl-CoA <=> trans-Oct-2-enoyl-CoA + H2O (R04746, EC 4.2.1.17). Catalysed by enoyl-CoA hydratase: ECHS1; enoyl-CoA hydratase / 3-hydroxyacyl-CoA dehydrogenase / 3,2-trans-enoyl-CoA isomerase: EHHADH; enoyl-CoA hydratase / long-chain 3-hydroxyacyl-CoA dehydrogenase: HADHA.
19) (S)-3-Hydroxyoctanoyl-CoA <=> 3-Oxooctanoyl-CoA. (S)-3-Hydroxyoctanoyl-CoA + NAD+ <=> 3-Oxooctanoyl-CoA + NADH + H+ (R04745, EC 1.1.1.211, 1.1.1.35). Catalysed by 3-hydroxyacyl-CoA dehydrogenase: HADH; enoyl-CoA hydratase / 3-hydroxyacyl-CoA dehydrogenase / 3,2-trans-enoyl-CoA isomerase: EHHADH; enoyl-CoA hydratase / long-chain 3-hydroxyacyl-CoA dehydrogenase: HADHA.
20) 3-Oxooctanoyl-CoA <=> Hexanoyl-CoA + Acetyl-CoA. Hexanoyl-CoA + Acetyl-CoA <=> CoA + 3-Oxooctanoyl-CoA (R04747, EC 2.3.1.16). Catalysed by acetyl-CoA acyltransferase: HADHB; acetyl-CoA acyltransferase 1: ACAA1.
21) Hexanoyl-CoA => trans-Hex-2-enoyl-CoA. Hexanoyl-CoA + FAD <=> trans-Hex-2-enoyl-CoA + FADH2 (R04751, EC 1.3.3.6, 1.3.8.1, 1.3.8.5, 1.3.8.7, 1.3.8.8). Catalysed by acyl-CoA oxidase: ACOX3, ACOX1; butyryl-CoA dehydrogenase: ACADS (101356048); acyl-CoA dehydrogenase: ACADM; long-chain-acyl-CoA dehydrogenase: ACADL; short-chain 2-methylacyl-CoA dehydrogenase: ACADSB (101353141).
22) trans-Hex-2-enoyl-CoA <=> (S)-Hydroxyhexanoyl-CoA. (S)-Hydroxyhexanoyl-CoA <=> trans-Hex-2-enoyl-CoA + H2O (R04749, EC 4.2.1.17). Catalysed by enoyl-CoA hydratase: ECHS1; enoyl-CoA hydratase / 3-hydroxyacyl-CoA dehydrogenase / 3,2-trans-enoyl-CoA isomerase: EHHADH; enoyl-CoA hydratase / long-chain 3-hydroxyacyl-CoA dehydrogenase: HADHA.
23) (S)-Hydroxyhexanoyl-CoA <=> 3-Oxohexanoyl-CoA. (S)-Hydroxyhexanoyl-CoA + NAD+ <=> 3-Oxohexanoyl-CoA + NADH + H+ (R04748, EC 1.1.1.211, 1.1.1.35). Catalysed by 3-hydroxyacyl-CoA dehydrogenase: HADH; enoyl-CoA hydratase / 3-hydroxyacyl-CoA dehydrogenase / 3,2-trans-enoyl-CoA isomerase: EHHADH; enoyl-CoA hydratase / long-chain 3-hydroxyacyl-CoA dehydrogenase: HADHA.
